One subsystem of AGORA2 Escherichia coli KTE12, a genome-scale metabolic model of Escherichia coli KTE12, version 2.01: 11 reactions and 24 genes.

1. Alanyl Aminopeptidase (Cys-Gly), EC 3.4.11.1, 3.4.11.2, 3.4.11.23, 3.4.13.-, 3.4.13.18
   L-cysteinylglycine + H2O => L-cysteine + Glycine  (cytosol)
   Genes: (WCQ_RS19375 or WP_001018194.1) or WCQ_RS20760 or WCQ_RS07895 or WCQ_RS15350 or WCQ_RS18715 or WCQ_RS15875 or (WP_000133582.1 or WCQ_RS07250) or (WCQ_RS20555 or WCQ_RS15875)

2. Gamma-Glutamylcysteine Synthetase, EC 6.3.2.2
   ATP + L-cysteine + L-glutamate => ADP + gamma-L-Glutamyl-L-cysteine + H+ + phosphate  (cytosol)
   Genes: WP_001130622.1 or WP_000611802.1 or WCQ_RS06590

3. Glutathione Synthetase, EC 6.3.2.3
   ATP + gamma-L-Glutamyl-L-cysteine + Glycine => ADP + Reduced glutathione + H+ + phosphate  (cytosol)
   Genes: WP_000593273.1 or WCQ_RS05305

4. Glutathione: 15-HPETE oxidoreductase
   15(S)-HPETE(1-) + 2 Reduced glutathione <=> Oxidized glutathione + H2O + (15S)-15-Hydroxy-5,8,11-cis-13-trans-eicosatetraenoate  (cytosol)
   Genes: WP_001154187.1 or WCQ_RS11430

5. glutathione disulfide reductase, EC 1.8.1.7
   2 Reduced glutathione + NADP+ <=> Oxidized glutathione + H+ + NADPH  (cytosol)
   Genes: WCQ_RS02670 or WP_000160808.1

6. Glutathione Peroxidase, EC 1.11.1.9
   2 Reduced glutathione + Hydrogen peroxide => Oxidized glutathione + 2 H2O  (cytosol)
   Genes: (WP_001154187.1 or WCQ_RS11430) or (WP_001154187.1 or WCQ_RS11430)

7. 5-Oxoproline Amidohydrolase (ATP-Hydrolysing) (Ir), EC 3.5.2.9
   5-oxoprolinate + ATP + 2 H2O => ADP + L-glutamate + H+ + phosphate  (cytosol)
   Genes: WCQ_RS05350 or WP_000105566.1

8. (5-Glutamyl)-peptide:amino-acid 5-glutamyltransferase, EC 2.3.2.2
   L-3-Cyanoalanine + L-glutamate + H+ <=> gamma-Glutamyl-beta-cyanoalanine + H2O  (cytosol)
   Genes: WCQ_RS02925 or WP_000595084.1

9. (5-Glutamyl)-peptide:amino-acid 5-glutamyltransferase, EC 2.3.2.2
   L-3-Cyanoalanine + L-glutamate + 2 H+ => gamma-Glutamyl-3-aminopropiononitrile + CO2 + H2O  (cytosol)
   Genes: WP_000595084.1 or WCQ_RS02925

10. Gamma-glutamyltransferase, EC 2.3.2.2
   L-cysteinylglycine + L-glutamate => Reduced glutathione + H2O  (cytosol)
   Genes: WP_000595084.1 or WCQ_RS02925

11. trypanothione:hydroperoxide oxidoreductase
   N1,N8-Bis(glutathionyl)spermidine + Hydroperoxide <=> H2O + ROH + Trypanothione disulfide  (cytosol)
   Genes: WP_001068682.1

Genes: WCQ_RS02925, WP_000595084.1, WCQ_RS19375, WP_001018194.1, WCQ_RS20760, WCQ_RS07895, WCQ_RS15350, WCQ_RS18715, WCQ_RS15875, WP_000133582.1, WCQ_RS07250, WCQ_RS20555, WP_001130622.1, WP_000611802.1, WCQ_RS06590, WP_001154187.1, WCQ_RS11430, WCQ_RS02670, WP_000160808.1, WP_000593273.1, WCQ_RS05305, WCQ_RS05350, WP_000105566.1, WP_001068682.1

Subsystem: Glutathione metabolism